AGORA2 Escherichia sp TW09308: NAD metabolism
Organism: Escherichia sp TW09308
16 reactions and 14 genes.

reaction | equation | compartment | EC | gene rule | PMID
ASPO2: L-aspartate oxidase | L-aspartate + NAD+ → 2 H+ + Iminoaspartate + NADH | cytosol | 1.4.3.16 | - | -
QULNS: quinolinate synthase | Dihydroxyacetone phosphate + Iminoaspartate → 2 H2O + phosphate + quinolinate(2-) | cytosol | 4.1.99.- | ESM_RS0106620 | -
NNDPR: Nicotinate-Nucleotide Diphosphorylase (Carboxylating) | 2 H+ + 5-Phospho-alpha-D-ribose 1-diphosphate + quinolinate(2-) → CO2 + Nicotinate D-ribonucleotide + Diphosphate | cytosol | 2.4.2.19 | ESM_RS0110880 | -
NNATr: Nicotinate-Nucleotide Adenylyltransferase | ATP + H+ + Nicotinate D-ribonucleotide → Deamino-NAD+ + Diphosphate | cytosol | 2.7.7.1, 2.7.7.18 | ESM_RS0121180 | -
NADS1: NAD synthase (nh3) | ATP + Deamino-NAD+ + Ammonium → AMP + H+ + NAD+ + Diphosphate | cytosol | 6.3.1.5, 6.3.5.1 | ESM_RS0102360 | -
NNDMBRT: Nicotinate-nucleotide dimethylbenzimidazole phosphoribosyltransferase | 5,6-Dimethylbenzimidazole + Nicotinate D-ribonucleotide → N1-(5-Phospho-alpha-D-ribosyl)-5,6-dimethylbenzimidazole + H+ + Nicotinate | cytosol | 2.4.2.21 | ESM_RS0100260 | -
NAPRT: NAPRTase | H+ + Nicotinate + 5-Phospho-alpha-D-ribose 1-diphosphate → Nicotinate D-ribonucleotide + Diphosphate | cytosol | 2.4.2.11 | ESM_RS0105815 | -
NT5C: Nicotinate D-Ribonucleotide Phosphohydrolase | H2O + Nicotinate D-ribonucleotide → Nicotinate D-ribonucleoside + phosphate | cytosol | 3.1.3.-, 3.1.3.5 | ESM_RS0115105 | -
NP1_r: nucleotide phosphatase | H+ + Nicotinate + alpha-D-Ribose 1-phosphate ⇌ Nicotinate D-ribonucleoside + phosphate | cytosol | 2.4.2.1 | ESM_RS0111490 | -
NADK: NAD Kinase | ATP + NAD+ → ADP + H+ + NADP+ | cytosol | 2.7.1.23 | ESM_RS0104755 | -
NADK2: NAD kinase (dTTP) | dTTP + NAD+ → dTDP + H+ + NADP+ | cytosol | 2.7.1.23 | ESM_RS0104755 | -
NMNAT: nicotinamide-nucleotide adenylyltransferase | ATP + H+ + NMN → NAD+ + Diphosphate | cytosol | 2.7.7.1, 2.7.7.18 | ESM_RS0111460 | -
NMNPH: NMN phosphatase | ADP + H+ + NMN → ATP + N-Ribosylnicotinamide | cytosol | 3.1.3.2 | ESM_RS0111460 | -
PNP: Purine-Nucleoside Phosphorylase | phosphate + N-Ribosylnicotinamide ⇌ H+ + Nicotinamide + alpha-D-Ribose 1-phosphate | cytosol | 2.4.2.-, 2.4.2.1 | ESM_RS0111490 | -
NNAM: nicotinamidase | H2O + Nicotinamide → Nicotinate + Ammonium | cytosol | 3.5.1.19 | ESM_RS0102500 | -
THD1: NAD(P) transhydrogenase (B-specific) | NAD+ + NADPH ⇌ NADH + NADP+ | cytosol | 1.6.1.1 | ESM_RS0104600 or ESM_RS0101710 or ESM_RS0101705 | -

Genes: ESM_RS0104755, ESM_RS0102360, ESM_RS0105815, ESM_RS0111460, ESM_RS0102500, ESM_RS0121180, ESM_RS0100260, ESM_RS0110880, ESM_RS0111490, ESM_RS0115105, ESM_RS0106620, ESM_RS0104600, ESM_RS0101710, ESM_RS0101705